PWY-8359 in an organism or community that the file does not name
Subsystem of C_acetobutylicum (DriesClose/Validation-PaRMMoSaHN), a genome-scale metabolic model of an organism or community that the file does not name. It holds 5 reactions and 4 genes.

- L-Serine + Homocysteine <=> H2O + Cystathionine in the cytosol. L-Serine hydro-lyase (adding homocysteine) (EC 4.2.1.22, 4.2.1.21), encoded by BCPNCO_04920 or BCPNCO_11455. KEGG R01289; MetaNetX MNXR106903.
- L-Serine + Selenohomocysteine <=> H2O + Selenocystathionine in the cytosol. L-Serine hydro-lyase (adding homocysteine) (EC 4.2.1.22, 4.2.1.21), encoded by BCPNCO_04920 or BCPNCO_11455. KEGG R04942; MetaNetX MNXR104317.
- L-Serine + Homocysteine <=> H2O + (2R)-2-azaniumyl-4-{[(2R)-2-azaniumyl-2-carboxylatoethyl]sulfanyl}butanoate in the cytosol. L-serine hydro-lyase (adding homocysteine; L-cystathionine-forming) (EC 4.2.1.22, 4.2.1.21), encoded by BCPNCO_04920 or BCPNCO_11455.
- L-Cysteine + Sulfite => H+ + H2S + L-Cysteate in the cytosol. L-cysteine hydrogen-sulfide-lyase (adding sulfite; L-cysteate-forming) (EC 4.4.1.10), encoded by BCPNCO_02180 or BCPNCO_04915. KEGG R00901; MetaNetX MNXR106739.
- H+ + L-Serine + H2S <=> H2O + L-Cysteine in the cytosol. L-serine hydro-lyase (adding hydrogen sulfide, L-cysteine-forming) (EC 4.2.1.22, 4.2.1.21), encoded by BCPNCO_04920 or BCPNCO_11455. KEGG R00891; MetaNetX MNXR96986.